Riboflavin metabolism in Halorubrum lacusprofundi (strain ATCC 49239 / DSM 5036 / JCM 8891 / ACAM 34)
Subsystem of Path2Models BMID000000141623, a genome-scale metabolic model of Halorubrum lacusprofundi (strain ATCC 49239 / DSM 5036 / JCM 8891 / ACAM 34). It holds 15 reactions and 20 genes.
The model assigns no subsystems; reactions are grouped by the KEGG pathway of their KEGG reaction, so a group may be only a fragment of its pathway. Arrows are two-way because the pipeline did not curate directions.

1. CTP:riboflavin 5'-phosphotransferase (MNXR57281_i), EC 2.7.1.161
   H(+) + CDP + flavin mononucleotide <=> riboflavin + CTP(3-)  (intracellular)
   Genes: HLAC_RS01750 [Hlac_0355] or MetaCyc_GIWW_367_MONOMER

2. 6,7-Dimethyl-8-(1-D-ribityl)lumazine:6,7-dimethyl-8-(1-D-ribityl)lumazine 2,3-butanediyltransferase (MNXR4584_i), EC 2.5.1.9
   H(+) + riboflavin + 5-amino-6-(D-ribitylamino)uracil <=> H(+) + 2 6,7-dimethyl-8-(1-D-ribityl)lumazine  (intracellular)
   Genes: HLAC_RS01000 [Hlac_0200] or MetaCyc_GIWW_210_MONOMER

3. 5-amino-6-(D-ribitylamino)uracil butanedionetransferase (MNXR55878_i), EC 2.5.1.78, 2.5.1.9
   H(+) + 6,7-dimethyl-8-(1-D-ribityl)lumazine + 2 H2O + phosphate <=> H(+) + 1-deoxy-L-glycero-tetrulose 4-phosphate + 5-amino-6-(D-ribitylamino)uracil  (intracellular)
   Genes: ribH [Hlac_0831] or MetaCyc_GIWW_851_MONOMER

4. R07280 (MNXR4352_i), EC 3.1.3.-
   5-amino-6-(D-ribitylamino)uracil + phosphate <=> 5-amino-6-(5-phospho-D-ribitylamino)uracil + H2O  (intracellular)

5. 5-amino-6-(5-phosphoribitylamino)uracil:NADP+ 1'-oxidoreductase (MNXR745_i), EC 1.1.1.193
   H(+) + 5-amino-6-(5-phospho-D-ribosylamino)uracil + NADPH <=> 5-amino-6-(5-phospho-D-ribitylamino)uracil + NADP(+)  (intracellular)
   Genes: MetaCyc_GIWW_466_MONOMER

6. 2,5-diamino-6-(5-phospho-D-ribitylamino)pyrimidin-4(3H)-one:NADP+ 1'-oxidoreductase (MNXR1793_i), EC 1.1.1.302
   H(+) + NADPH + 2,5-diamino-4-hydroxy-6-(5-phosphonatoribosylamino)pyrimidine(3-) <=> 2,5-diamino-6-(1-D-ribitylamino)pyrimidin-4(3H)-one 5'-phosphate + NADP(+)  (intracellular)
   Genes: HLAC_RS02240 [Hlac_0451]

7. 2,5-diamino-6-(5-phospho-D-ribitylamino)pyrimidin-4(3H)-one:NAD+ 1'-oxidoreductase (MNXR1792_i), EC 1.1.1.302
   H(+) + NADH(2-) + 2,5-diamino-4-hydroxy-6-(5-phosphonatoribosylamino)pyrimidine(3-) <=> 2,5-diamino-6-(1-D-ribitylamino)pyrimidin-4(3H)-one 5'-phosphate + NAD(+)  (intracellular)
   Genes: HLAC_RS02240 [Hlac_0451]

8. FMNH2:NAD+ oxidoreductase (MNXR55427_i), EC 1.5.1.-, 1.5.1.29, 1.5.1.39, 1.5.1.41, 1.5.1.42
   2 H(+) + NADH(2-) + flavin mononucleotide <=> FMNH2 + NAD(+)  (intracellular)
   Genes: HLAC_RS05180 [Hlac_1047] or MetaCyc_GIWW_2161_MONOMER or MetaCyc_GIWW_2757_MONOMER

9. FMNH2:NADP+ oxidoreductase (MNXR55424_i), EC 1.5.1.-, 1.5.1.29, 1.5.1.38, 1.5.1.39
   2 H(+) + flavin mononucleotide + NADPH <=> FMNH2 + NADP(+)  (intracellular)
   Genes: HLAC_RS05180 [Hlac_1047] or MetaCyc_GIWW_1072_MONOMER or MetaCyc_GIWW_1301_MONOMER or MetaCyc_GIWW_2711_MONOMER

10. D-ribulose 5-phosphate formate-lyase (L-3,4-dihydroxybutan-2-one 4-phosphate-forming) (MNXR55201_i), EC 4.1.99.12
   H(+) + 1-deoxy-L-glycero-tetrulose 4-phosphate + formate <=> D-ribulose 5-phosphate(2-)  (intracellular)
   Genes: ribB [Hlac_0354] or MetaCyc_GIWW_366_MONOMER

11. ATP:riboflavin 5'-phosphotransferase (MNXR55877_i), EC 2.7.1.26
   H(+) + flavin mononucleotide + ADP <=> riboflavin + ATP  (intracellular)
   Genes: HLAC_RS01750 [Hlac_0355]

12. GTP 8,9-hydrolase (phosphate-forming) (MNXR57056_i), EC 3.5.4.29
   3 H2O + GTP <=> 2 H(+) + 2-amino-5-formylamino-6-(1-D-ribosylamino)pyrimidin-4(3H)-one 5'-phosphate + 2 phosphate  (intracellular)
   Genes: HLAC_RS10860 [Hlac_2188] or MetaCyc_GIWW_2328_MONOMER or MetaCyc_GIWW_2236_MONOMER

13. 2-amino-5-formylamino-6-(5-phospho-D-ribosylamino)pyrimidin-4(3H)-one amidohydrolase (MNXR57355_i), EC 3.5.1.102
   H2O + 2-amino-5-formylamino-6-(1-D-ribosylamino)pyrimidin-4(3H)-one 5'-phosphate <=> H(+) + formate + 2,5-diamino-4-hydroxy-6-(5-phosphonatoribosylamino)pyrimidine(3-)  (intracellular)

14. GTP 7,8-8,9-dihydrolase (diphosphate-forming) (MNXR2835_i), EC 3.5.4.25
   3 H2O + GTP <=> 2 H(+) + diphosphate(3-) + formate + 2,5-diamino-4-hydroxy-6-(5-phosphonatoribosylamino)pyrimidine(3-)  (intracellular)
   Genes: MetaCyc_GIWW_2328_MONOMER

15. ATP:FMN adenylyltransferase (MNXR55426_i), EC 2.7.7.2
   H(+) + ATP + flavin mononucleotide <=> diphosphate(3-) + FAD  (intracellular)
   Genes: MetaCyc_GIWW_2459_MONOMER

Genes: ribB, MetaCyc_GIWW_366_MONOMER, ribH, MetaCyc_GIWW_851_MONOMER, HLAC_RS01000, MetaCyc_GIWW_210_MONOMER, HLAC_RS01750, MetaCyc_GIWW_367_MONOMER, HLAC_RS02240, HLAC_RS05180, MetaCyc_GIWW_1072_MONOMER, MetaCyc_GIWW_1301_MONOMER, MetaCyc_GIWW_2711_MONOMER, HLAC_RS10860, MetaCyc_GIWW_2328_MONOMER, MetaCyc_GIWW_2236_MONOMER, MetaCyc_GIWW_2161_MONOMER, MetaCyc_GIWW_2757_MONOMER, MetaCyc_GIWW_466_MONOMER, MetaCyc_GIWW_2459_MONOMER